One subsystem of Gut microbiome atlas model msp_0412, a genome-scale metabolic model of [Bacteroides] sp. CAG:144 (metagenomic species pangenome msp_0412): 3 reactions.
The model file names no subsystems; reactions are grouped by the subsystem or pathway that their identifiers have in BiGG, VMH, KEGG or MetaCyc, so a group may be only a fragment of its pathway.

1. rxn07804, EC 1.-.-.-
   2 NADPH + 2 H+ + Trinitrotoluene -> H2O + 2 NADP + 4-Hydroxylamino-2,6-dinitrotoluene  (cytosol)

2. rxn07807, EC 1.-.-.-
   2 NADH + 2 H+ + Trinitrotoluene -> H2O + 2 NAD + 4-Hydroxylamino-2,6-dinitrotoluene  (cytosol)

3. rxn07832, EC 1.-.-.-
   2 NADH + 2 H+ + Trinitrotoluene <-> H2O + 2 NAD + 2-Hydroxylamino-4,6-dinitrotoluene  (cytosol)

Subsystem: Nitrotoluene degradation